Phenylalanine metabolism in Clostridium botulinum E1 str. 'BoNT E Beluga'
Subsystem of AGORA 1.03 Clostridium botulinum E1 str. 'BoNT E Beluga', a genome-scale metabolic model of Clostridium botulinum E1 str. 'BoNT E Beluga'. It holds 12 reactions and 19 genes.

1. L-Arogenate hydro-lyase, EC 4.2.1.51, 4.2.1.91
   L-Arogenate + H+ => CO2 + H2O + L-phenylalanine  (cytosol)
   Genes: g.2143.peg.880 or g.2143.peg.2023

2. Phenylalanine Transaminase, EC 2.6.1.1, 2.6.1.5, 2.6.1.57
   2-Oxoglutarate + L-phenylalanine <=> L-glutamate(1-) + keto-phenylpyruvate  (cytosol)
   Genes: 536233.3.peg.706

3. 3-deoxy-D-arabino-heptulosonate 7-phosphate synthetase, EC 2.5.1.54
   D-Erythrose 4-phosphate + H2O + Phosphoenolpyruvate => 2-Dehydro-3-deoxy-D-arabino-heptonate 7-phosphate + phosphate  (cytosol)
   Genes: g.2143.peg.2240 or g.2143.peg.2020

4. 3-dehydroquinate synthase, EC 4.2.3.4
   2-Dehydro-3-deoxy-D-arabino-heptonate 7-phosphate => 3-Dehydroquinate + phosphate  (cytosol)
   Genes: g.2143.peg.2843

5. 3-dehydroquinate dehydratase, irreversible, EC 4.2.1.10
   3-Dehydroquinate => 3-Dehydroshikimate + H2O  (cytosol)
   Genes: g.2143.peg.232 or g.2143.peg.2118

6. shikimate dehydrogenase, EC 1.1.1.25, 1.1.1.282
   3-Dehydroshikimate + H+ + NADPH <=> NADP+ + Shikimate  (cytosol)
   Genes: ((g.2143.peg.2921)) or ((g.2143.peg.2778))

7. shikimate kinase, EC 2.7.1.71
   ATP + Shikimate => ADP + H+ + Shikimate 5-phosphate  (cytosol)
   Genes: 536233.3.peg.363

8. 3-phosphoshikimate 1-carboxyvinyltransferase, EC 2.5.1.19
   Phosphoenolpyruvate + Shikimate 5-phosphate <=> 5-O-(1-Carboxyvinyl)-3-phosphoshikimate + phosphate  (cytosol)
   Genes: 536233.3.peg.359

9. chorismate synthase, EC 4.2.3.5
   5-O-(1-Carboxyvinyl)-3-phosphoshikimate => chorismate + phosphate  (cytosol)
   Genes: 536233.3.peg.360

10. chorismate mutase, EC 5.4.99.5
   chorismate => Prephenate  (cytosol)
   Genes: 536233.3.peg.361

11. L-arogenate:2-oxoglutarate aminotransferase
   L-Arogenate + Oxaloacetate <=> L-aspartate(1-) + Prephenate  (cytosol)
   Genes: 536233.3.peg.205 or 536233.3.peg.2142 or 536233.3.peg.2770 or 536233.3.peg.2931 or 536233.3.peg.596 or 536233.3.peg.706

12. prephenate dehydratase, EC 4.2.1.51, 4.2.1.91
   H+ + Prephenate => CO2 + H2O + keto-phenylpyruvate  (cytosol)
   Genes: 536233.3.peg.361